Glycolysis / Gluconeogenesis in Leuconostoc citreum KM20
Subsystem of EMBL GEMs Leuconostoc citreum KM20, a genome-scale metabolic model of Leuconostoc citreum KM20. It holds 16 reactions and 21 genes.
The model file names no subsystems; reactions are grouped by the subsystem or pathway that their identifiers have in BiGG, VMH, KEGG or MetaCyc, so a group may be only a fragment of its pathway.

1. Enolase (ENO), EC 4.2.1.11
   D-Glycerate 2-phosphate <-> H2O + Phosphoenolpyruvate  (cytosol)
   Genes: WP_004899326.1

2. Pyruvate kinase (PYK), EC 2.7.1.40
   ADP + H+ + Phosphoenolpyruvate -> ATP + Pyruvate  (cytosol)
   Genes: pyk [WP_004899803_1]

3. L-lactate dehydrogenase (LDH_L), EC 1.1.1.27
   L-Lactate + Nicotinamide adenine dinucleotide <-> H+ + Nicotinamide adenine dinucleotide - reduced + Pyruvate  (cytosol)
   Genes: FGL72_RS08880 [WP_004908858_1]

4. Pyruvate dehydrogenase (PDH), EC 2.3.1.12
   Coenzyme A + Nicotinamide adenine dinucleotide + Pyruvate -> Acetyl-CoA + CO2 + Nicotinamide adenine dinucleotide - reduced  (cytosol)
   Genes: (WP_004909113.1 and WP_004909114.1 and FGL72_RS06265 [WP_004909115_1]) or (FGL72_RS06270 [WP_004903237_1] and WP_004909113.1 and WP_004909114.1 and FGL72_RS06265 [WP_004909115_1])

5. Fructose-bisphosphate aldolase (FBA), EC 4.1.2.13
   D-Fructose 1,6-bisphosphate <-> Dihydroxyacetone phosphate + Glyceraldehyde 3-phosphate  (cytosol)

6. Triose-phosphate isomerase (TPI), EC 5.3.1.1
   Dihydroxyacetone phosphate <-> Glyceraldehyde 3-phosphate  (cytosol)
   Genes: tpiA [WP_004899338_1] or WP_012305399.1 or WP_012305438.1

7. Glyceraldehyde-3-phosphate dehydrogenase (GAPD), EC 1.2.1.59
   Glyceraldehyde 3-phosphate + Nicotinamide adenine dinucleotide + Phosphate <-> 3-Phospho-D-glyceroyl phosphate + H+ + Nicotinamide adenine dinucleotide - reduced  (cytosol)
   Genes: gap [WP_004901157_1]

8. Phosphoglycerate kinase (PGK), EC 2.7.2.3
   3-Phospho-D-glycerate + ATP <-> 3-Phospho-D-glyceroyl phosphate + ADP  (cytosol)
   Genes: WP_012305438.1

9. Glycine-cleavage complex (GCCc), EC 1.8.1.4
   Nicotinamide adenine dinucleotide + Dihydrolipolprotein -> H+ + Nicotinamide adenine dinucleotide - reduced + Lipoylprotein  (cytosol)
   Genes: WP_004909113.1

10. Phosphoglycerate mutase (PGM), EC 5.4.2.12
   D-Glycerate 2-phosphate <-> 3-Phospho-D-glycerate  (cytosol)
   Genes: gpmA [WP_004899344_1] or WP_004902423.1 or FGL72_RS05190 [WP_004903453_1] or WP_004905084.1 or FGL72_RS06495 [WP_004905154_1]

11. Glucose-6-phosphate phosphatase (G6PP), EC 3.1.3.9
   D-Glucose 6-phosphate + H2O -> D-Glucose + Phosphate  (cytosol)
   Genes: FGL72_RS01490 [WP_004909008_1]

12. Hexokinase (D-glucose:ATP) (HEX1), EC 2.7.1.2
   ATP + D-Glucose -> ADP + D-Glucose 6-phosphate + H+  (cytosol)
   Genes: WP_004905300.1 or WP_004908266.1

13. Glucose-6-phosphate isomerase (PGI), EC 5.3.1.9
   D-Glucose 6-phosphate <-> D-Fructose 6-phosphate  (cytosol)
   Genes: FGL72_RS07130 [WP_004901269_1]

14. Glycogen phosphorylase (GLCP)
   Glycogen + Phosphate -> D-Glucose 1-phosphate  (cytosol)

15. Glucose-1-phosphate adenylyltransferase (GLGC), EC 2.7.7.27
   ATP + D-Glucose 1-phosphate + H+ -> ADPglucose + Diphosphate  (cytosol)
   Genes: galU [WP_004901937_1]

16. Glycogen synthase (ADPGlc) (GLCS1), EC 2.4.1.21
   ADPglucose -> ADP + Glycogen + H+  (cytosol)

Genes: WP_004899326.1, FGL72_RS01490, gap, WP_004909113.1, galU, WP_004905300.1, WP_004908266.1, FGL72_RS08880, WP_004909114.1, FGL72_RS06265, FGL72_RS06270, FGL72_RS07130, WP_012305438.1, gpmA, WP_004902423.1, FGL72_RS05190, WP_004905084.1, FGL72_RS06495, pyk, tpiA, WP_012305399.1